A KEGG organism pathway
Organism: Parasphingopyxis sp. CP4 (Prokaryotes > Bacteria > Alphaproteobacteria > Parasphingopyxis)
Derived from the reference map by orthology, which does not show that the pathway is active here.
Only part of this genome's gene assignments is listed here. (part 1 of 2)

[Reaction sequence 1]
(1) D-Fructose 6-phosphate + D-Glyceraldehyde 3-phosphate <=> D-Erythrose 4-phosphate + D-Xylulose 5-phosphate (R01067, EC 2.2.1.1). Catalysed by transketolase: tkt (HFP51_05640).
(2) D-Erythrose 4-phosphate + D-Fructose 6-phosphate <=> Sedoheptulose 7-phosphate + D-Glyceraldehyde 3-phosphate. Sedoheptulose 7-phosphate + D-Glyceraldehyde 3-phosphate <=> D-Erythrose 4-phosphate + D-Fructose 6-phosphate (R08575, EC 2.2.1.2). Catalysed by transaldolase: fsa (HFP51_06525).
(3) Sedoheptulose 7-phosphate + D-Glyceraldehyde 3-phosphate <=> D-Ribose 5-phosphate + D-Xylulose 5-phosphate (R01641, EC 2.2.1.1). Catalysed by transketolase: tkt.
(4) D-Xylulose 5-phosphate <=> D-Ribulose 5-phosphate. D-Ribulose 5-phosphate <=> D-Xylulose 5-phosphate (R01529, EC 5.1.3.1). Catalysed by ribulose-phosphate 3-epimerase: HFP51_11510.
(5) D-Ribulose 5-phosphate <=> D-Ribose 5-phosphate. D-Ribose 5-phosphate <=> D-Ribulose 5-phosphate (R01056, EC 5.3.1.6). Catalysed by ribose 5-phosphate isomerase B: rpiB (HFP51_05900).

[Reaction sequence 2]
(1) Phosphoenolpyruvate + CO2 <=> Oxaloacetate. Orthophosphate + Oxaloacetate <=> H2O + Phosphoenolpyruvate + CO2 (R00345, EC 4.1.1.31). Catalysed by phosphoenolpyruvate carboxylase: ppc (HFP51_00460).
(2) Oxaloacetate <=> (S)-Malate. (S)-Malate + NAD+ <=> Oxaloacetate + NADH + H+ (R00342, EC 1.1.1.37). Catalysed by malate dehydrogenase: mdh (HFP51_08380).

[Reaction sequence 3]
(1) (S)-Malate <=> Pyruvate + CO2. (S)-Malate + NADP+ <=> Pyruvate + CO2 + NADPH + H+ (R00216, EC 1.1.1.40). Catalysed by malate dehydrogenase (oxaloacetate-decarboxylating)(NADP+): HFP51_10895.
(2) Pyruvate <=> Phosphoenolpyruvate. ATP + Pyruvate + Orthophosphate <=> AMP + Phosphoenolpyruvate + Diphosphate (R00206, EC 2.7.9.1). Catalysed by pyruvate, orthophosphate dikinase: HFP51_06140.

[Reaction sequence 4 (genes listed for only part of it)]
(1) CO2 + D-Ribulose 1,5-bisphosphate <=> 3-Phospho-D-glycerate. Reaction R00024.
(2) 3-Phospho-D-glycerate <=> 3-Phospho-D-glyceroyl phosphate. ATP + 3-Phospho-D-glycerate <=> ADP + 3-Phospho-D-glyceroyl phosphate (R01512, EC 2.7.2.3). Catalysed by phosphoglycerate kinase: HFP51_05630.
(3) 3-Phospho-D-glyceroyl phosphate <=> D-Glyceraldehyde 3-phosphate. D-Glyceraldehyde 3-phosphate + Orthophosphate + NAD+ <=> 3-Phospho-D-glyceroyl phosphate + NADH + H+ (R01061, EC 1.2.1.12). Catalysed by glyceraldehyde 3-phosphate dehydrogenase (phosphorylating): gap (HFP51_05635).
(4) D-Glyceraldehyde 3-phosphate <=> Glycerone phosphate (R01015, EC 5.3.1.1). Catalysed by triosephosphate isomerase (TIM): HFP51_05390.
(5) D-Glyceraldehyde 3-phosphate + Glycerone phosphate <=> D-Fructose 1,6-bisphosphate. D-Fructose 1,6-bisphosphate <=> Glycerone phosphate + D-Glyceraldehyde 3-phosphate (R01068, EC 4.1.2.13). Catalysed by fructose-bisphosphate aldolase, class I: HFP51_05620.
(6) D-Fructose 1,6-bisphosphate <=> D-Fructose 6-phosphate. D-Fructose 1,6-bisphosphate + H2O <=> D-Fructose 6-phosphate + Orthophosphate (R00762, EC 3.1.3.11). Catalysed by fructose-1,6-bisphosphatase II / sedoheptulose-1,7-bisphosphatase: glpX (HFP51_08175).
(7) D-Fructose 6-phosphate + D-Glyceraldehyde 3-phosphate <=> D-Erythrose 4-phosphate + D-Xylulose 5-phosphate. Reaction R01067 (tkt), as in step 1 of reaction sequence 1.
(8) D-Erythrose 4-phosphate + Glycerone phosphate <=> Sedoheptulose 1,7-bisphosphate. Sedoheptulose 1,7-bisphosphate <=> Glycerone phosphate + D-Erythrose 4-phosphate (R01829, EC 4.1.2.13). Catalysed by fructose-bisphosphate aldolase, class I: HFP51_05620.
(9) From the product of step 7: D-Erythrose 4-phosphate + D-Fructose 6-phosphate <=> Sedoheptulose 7-phosphate + D-Glyceraldehyde 3-phosphate. Reaction R08575 (fsa), as in step 2 of reaction sequence 1.
(10) From the product of step 8: Sedoheptulose 1,7-bisphosphate <=> Sedoheptulose 7-phosphate. Sedoheptulose 1,7-bisphosphate + H2O <=> Sedoheptulose 7-phosphate + Orthophosphate (R01845, EC 3.1.3.11, 3.1.3.37). Catalysed by fructose-1,6-bisphosphatase II / sedoheptulose-1,7-bisphosphatase: glpX.
(11) Sedoheptulose 7-phosphate + D-Glyceraldehyde 3-phosphate <=> D-Ribose 5-phosphate + D-Xylulose 5-phosphate. Reaction R01641 (tkt), as in step 3 of reaction sequence 1.
(12) D-Ribose 5-phosphate <=> D-Ribulose 5-phosphate. Reaction R01056 (rpiB), as in step 5 of reaction sequence 1.
(13) From the product of step 11: D-Xylulose 5-phosphate <=> D-Ribulose 5-phosphate. Reaction R01529 (HFP51_11510), as in step 4 of reaction sequence 1.
(14) D-Ribulose 5-phosphate <=> D-Ribulose 1,5-bisphosphate. Reaction R01523.

[Reaction sequence 5 (genes listed for only part of it)]
(1) Acetyl-CoA <=> Pyruvate. 2 Reduced ferredoxin + Acetyl-CoA + CO2 + 2 H+ <=> 2 Oxidized ferredoxin + Pyruvate + CoA (R01196, EC 1.2.7.11). Catalysed by 2-oxoglutarate/2-oxoacid ferredoxin oxidoreductase subunit alpha: HFP51_03655; 2-oxoglutarate/2-oxoacid ferredoxin oxidoreductase subunit beta: HFP51_03660.
(2) Pyruvate <=> Phosphoenolpyruvate. Reaction R00206 (HFP51_06140), as in step 2 of reaction sequence 3.
(3) Phosphoenolpyruvate <=> Oxaloacetate. Reaction R00345 (ppc), as in step 1 of reaction sequence 2.
(4) Oxaloacetate <=> (S)-Malate. Reaction R00342 (mdh), as in step 2 of reaction sequence 2.
(5) (S)-Malate <=> Fumarate. (S)-Malate <=> Fumarate + H2O (R01082, EC 4.2.1.2). Catalysed by fumarate hydratase, class II: fumC (HFP51_12005).
(6) Fumarate <=> Succinate. Quinone + Succinate <=> Hydroquinone + Fumarate (R02164, EC 1.3.5.1). Catalysed by succinate dehydrogenase flavoprotein subunit: HFP51_08435; succinate dehydrogenase iron-sulfur subunit: HFP51_08400; succinate dehydrogenase cytochrome b subunit: sdhC (HFP51_08445); succinate dehydrogenase membrane anchor subunit: sdhD (HFP51_08440).
(7) Succinate <=> Succinyl-CoA. ATP + Succinate + CoA <=> ADP + Orthophosphate + Succinyl-CoA (R00405, EC 6.2.1.5). Catalysed by succinyl-CoA synthetase alpha subunit: sucD (HFP51_08375); succinyl-CoA synthetase beta subunit: sucC (HFP51_11880).
(8) Succinyl-CoA <=> 2-Oxoglutarate. 2 Reduced ferredoxin + Succinyl-CoA + CO2 + 2 H+ <=> 2 Oxidized ferredoxin + 2-Oxoglutarate + CoA (R01197, EC 1.2.7.11, 1.2.7.3). Catalysed by 2-oxoglutarate/2-oxoacid ferredoxin oxidoreductase subunit alpha: HFP51_03655; 2-oxoglutarate/2-oxoacid ferredoxin oxidoreductase subunit beta: HFP51_03660.
(9) 2-Oxoglutarate <=> Isocitrate. Isocitrate + NADP+ <=> 2-Oxoglutarate + CO2 + NADPH + H+ (R00267, EC 1.1.1.42). Catalysed by isocitrate dehydrogenase: HFP51_04290.
(10) Isocitrate <=> cis-Aconitate. Isocitrate <=> cis-Aconitate + H2O (R01900, EC 4.2.1.3). Catalysed by aconitate hydratase A / 2-methylisocitrate dehydratase: acnA (HFP51_12740).
(11) cis-Aconitate <=> Citrate. Citrate <=> cis-Aconitate + H2O (R01325, EC 4.2.1.3). Catalysed by aconitate hydratase A / 2-methylisocitrate dehydratase: acnA.
(12) Citrate <=> (3S)-Citryl-CoA. Reaction R01322.
(13) (3S)-Citryl-CoA <=> Oxaloacetate + Acetyl-CoA. Reaction R00354.

[Reaction sequence 6 (genes listed for only part of it)]
(1) beta-D-Glucose 6-phosphate <=> D-Glucono-1,5-lactone 6-phosphate. Reaction R02736 or R10907.
(2) D-Glucono-1,5-lactone 6-phosphate <=> 6-Phospho-D-gluconate. D-Glucono-1,5-lactone 6-phosphate + H2O <=> 6-Phospho-D-gluconate (R02035, EC 3.1.1.31). Catalysed by 6-phosphogluconolactonase: pgl (HFP51_12840).
(3) 6-Phospho-D-gluconate <=> D-Ribulose 5-phosphate. Reaction R01528 or R10221.
(4) D-Ribulose 5-phosphate <=> D-Xylulose 5-phosphate. Reaction R01529 (HFP51_11510), as in step 4 of reaction sequence 1.
(5) From the product of step 3: D-Ribulose 5-phosphate <=> D-Ribose 5-phosphate. Reaction R01056 (rpiB), as in step 5 of reaction sequence 1.
(6) D-Ribose 5-phosphate + D-Xylulose 5-phosphate <=> Sedoheptulose 7-phosphate + D-Glyceraldehyde 3-phosphate. Reaction R01641 (tkt), as in step 3 of reaction sequence 1.
(7) Sedoheptulose 7-phosphate + D-Glyceraldehyde 3-phosphate <=> D-Erythrose 4-phosphate + D-Fructose 6-phosphate. Reaction R08575 (fsa), as in step 2 of reaction sequence 1.
(8) D-Erythrose 4-phosphate + D-Xylulose 5-phosphate <=> D-Fructose 6-phosphate + D-Glyceraldehyde 3-phosphate. Reaction R01067 (tkt), as in step 1 of reaction sequence 1.
(9) D-Fructose 6-phosphate <=> alpha-D-Glucose 6-phosphate. alpha-D-Glucose 6-phosphate <=> D-Fructose 6-phosphate (R13199, EC 5.3.1.9). Catalysed by glucose-6-phosphate isomerase: pgi (HFP51_07570).
(10) alpha-D-Glucose 6-phosphate <=> beta-D-Glucose 6-phosphate (R02739, EC 5.3.1.9). Catalysed by glucose-6-phosphate isomerase: pgi.

[Reaction sequence 7 (genes listed for only part of it)]
(1) Phenylacetic acid <=> Phenylacetyl-CoA. ATP + Phenylacetic acid + CoA <=> AMP + Diphosphate + Phenylacetyl-CoA (R02539, EC 6.2.1.30). Catalysed by phenylacetate-CoA ligase: HFP51_13400.
(2) Phenylacetyl-CoA <=> 2-(1,2-Epoxy-1,2-dihydrophenyl)acetyl-CoA. Reaction R09838.
(3) 2-(1,2-Epoxy-1,2-dihydrophenyl)acetyl-CoA <=> 2-Oxepin-2(3H)-ylideneacetyl-CoA (R09837, EC 5.3.3.18). Catalysed by 2-(1,2-epoxy-1,2-dihydrophenyl)acetyl-CoA isomerase: HFP51_06430.
(4) 2-Oxepin-2(3H)-ylideneacetyl-CoA <=> 3-Oxo-5,6-dehydrosuberyl-CoA semialdehyde. Reaction R09836.
(5) 3-Oxo-5,6-dehydrosuberyl-CoA semialdehyde <=> 3-Oxo-5,6-dehydrosuberyl-CoA. Reaction R09820.
(6) 3-Oxo-5,6-dehydrosuberyl-CoA <=> 5-Carboxy-2-pentenoyl-CoA. 3-Oxo-5,6-dehydrosuberyl-CoA + CoA <=> 5-Carboxy-2-pentenoyl-CoA + Acetyl-CoA (R09839, EC 2.3.1.223). Catalysed by 2-(1,2-epoxy-1,2-dihydrophenyl)acetyl-CoA isomerase: HFP51_06430.
(7) 5-Carboxy-2-pentenoyl-CoA <=> (3S)-3-Hydroxyadipyl-CoA. 5-Carboxy-2-pentenoyl-CoA + H2O <=> (3S)-3-Hydroxyadipyl-CoA (R06942, EC 4.2.1.17). Catalysed by enoyl-CoA hydratase: HFP51_06455, HFP51_13665.
(8) (3S)-3-Hydroxyadipyl-CoA <=> 3-Oxoadipyl-CoA. (3S)-3-Hydroxyadipyl-CoA + NAD+ <=> 3-Oxoadipyl-CoA + NADH + H+ (R06941, EC 1.1.1.157). Catalysed by 3-hydroxybutyryl-CoA dehydrogenase: HFP51_10660.
(9) 3-Oxoadipyl-CoA <=> Succinyl-CoA. Succinyl-CoA + Acetyl-CoA <=> CoA + 3-Oxoadipyl-CoA (R00829, EC 2.3.1.16). Catalysed by acetyl-CoA acyltransferase: HFP51_01400, HFP51_02200, HFP51_10005.

[Reaction sequence 8]
(1) Sulfate <=> Adenylyl sulfate. ATP + Sulfate <=> Diphosphate + Adenylyl sulfate (R00529, EC 2.7.7.4). Catalysed by bifunctional enzyme CysN/CysC: cysN (HFP51_06670); sulfate adenylyltransferase subunit 2: cysD (HFP51_06675).
(2) Adenylyl sulfate <=> 3'-Phosphoadenylyl sulfate. ATP + Adenylyl sulfate <=> ADP + 3'-Phosphoadenylyl sulfate (R00509, EC 2.7.1.25). Catalysed by bifunctional enzyme CysN/CysC: cysN.
(3) 3'-Phosphoadenylyl sulfate <=> Sulfite. Thioredoxin + 3'-Phosphoadenylyl sulfate <=> Thioredoxin disulfide + Sulfite + Adenosine 3',5'-bisphosphate (R02021, EC 1.8.4.8). Catalysed by phosphoadenosine phosphosulfate reductase: HFP51_01195, HFP51_03140, HFP51_12805.
(4) Sulfite <=> Hydrogen sulfide. Hydrogen sulfide + 3 NADP+ + 3 H2O <=> Sulfite + 3 NADPH + 3 H+ (R00858, EC 1.8.1.2). Catalysed by sulfite reductase (NADPH) hemoprotein beta-component: HFP51_03150.

[Reaction sequence 9 (genes listed for only part of it)]
(1) D-Gluconic acid <=> 2-Dehydro-3-deoxy-D-gluconate. Reaction R01538.
(2) 2-Dehydro-3-deoxy-D-gluconate <=> 2-Dehydro-3-deoxy-6-phospho-D-gluconate. ATP + 2-Dehydro-3-deoxy-D-gluconate <=> ADP + 2-Dehydro-3-deoxy-6-phospho-D-gluconate (R01541, EC 2.7.1.45). Catalysed by 2-dehydro-3-deoxygluconokinase: HFP51_00455.
(3) 2-Dehydro-3-deoxy-6-phospho-D-gluconate <=> D-Glyceraldehyde 3-phosphate + Pyruvate (R05605, EC 4.1.2.14). Catalysed by 2-dehydro-3-deoxyphosphogluconate aldolase / (4S)-4-hydroxy-2-oxoglutarate aldolase: eda (HFP51_00450).
(4) D-Glyceraldehyde 3-phosphate <=> 3-Phospho-D-glyceroyl phosphate. Reaction R01061 (gap), as in step 3 of reaction sequence 4.
(5) 3-Phospho-D-glyceroyl phosphate <=> 3-Phospho-D-glycerate. Reaction R01512 (HFP51_05630), as in step 2 of reaction sequence 4.

[Reaction sequence 10 (genes listed for only part of it)]
(1) Nitrate <=> Nitrite. Nitrite + Acceptor + H2O <=> Nitrate + Reduced acceptor (R00798, EC 1.7.99.-). Catalysed by nitrate reductase / nitrite oxidoreductase, alpha subunit: HFP51_10100; nitrate reductase / nitrite oxidoreductase, beta subunit: narH (HFP51_10105); nitrate reductase gamma subunit: narI (HFP51_10115). Alternatively: Nitrate + Hydroquinone <=> Nitrite + Quinone + H2O (R09497, EC 1.7.5.1). Catalysed by nitrate reductase / nitrite oxidoreductase, alpha subunit: HFP51_10100; nitrate reductase / nitrite oxidoreductase, beta subunit: narH; nitrate reductase gamma subunit: narI.
(2) Nitrite <=> Ammonia. Reaction R00787 or R05712.

[Further reactions]
  Acetyl-CoA <=> Malonyl-CoA. ATP + Acetyl-CoA + HCO3- <=> ADP + Orthophosphate + Malonyl-CoA (R00742, EC 6.4.1.2). Catalysed by acetyl-CoA carboxylase, biotin carboxylase subunit: accC (HFP51_07085); acetyl-CoA carboxylase carboxyl transferase subunit alpha: HFP51_02500; acetyl-CoA carboxylase carboxyl transferase subunit beta: HFP51_03780; acetyl-CoA carboxylase biotin carboxyl carrier protein: accB (HFP51_07080).
  3-Hydroxypropionyl-CoA <=> Propenoyl-CoA. 3-Hydroxypropionyl-CoA <=> Propenoyl-CoA + H2O (R03045, EC 4.2.1.17). Catalysed by enoyl-CoA hydratase: HFP51_06455, HFP51_13665.
  Propanoyl-CoA <=> (S)-Methylmalonyl-CoA. ATP + Propanoyl-CoA + HCO3- <=> ADP + Orthophosphate + (S)-Methylmalonyl-CoA (R01859, EC 6.4.1.3). Catalysed by propionyl-CoA carboxylase alpha subunit: HFP51_06405; propionyl-CoA carboxylase beta subunit: HFP51_06445.
  (S)-Methylmalonyl-CoA <=> (R)-Methylmalonyl-CoA. (R)-Methylmalonyl-CoA <=> (S)-Methylmalonyl-CoA (R02765, EC 5.1.99.1). Catalysed by methylmalonyl-CoA/ethylmalonyl-CoA epimerase: mce (HFP51_06435).
  (R)-Methylmalonyl-CoA <=> Succinyl-CoA (R00833, EC 5.4.99.2). Catalysed by methylmalonyl-CoA mutase: scpA (HFP51_06425).
  Crotonoyl-CoA <=> (S)-3-Hydroxybutanoyl-CoA. (S)-3-Hydroxybutanoyl-CoA <=> Crotonoyl-CoA + H2O (R03026, EC 4.2.1.17). Catalysed by enoyl-CoA hydratase: HFP51_06455, HFP51_13665; enoyl-CoA hydratase: HFP51_00845.
  (S)-3-Hydroxybutanoyl-CoA <=> Acetoacetyl-CoA. (S)-3-Hydroxybutanoyl-CoA + NAD+ <=> Acetoacetyl-CoA + NADH + H+ (R01975, EC 1.1.1.35). Catalysed by 3-hydroxyacyl-CoA dehydrogenase: HFP51_13780.
  Acetoacetyl-CoA <=> Acetyl-CoA. 2 Acetyl-CoA <=> CoA + Acetoacetyl-CoA (R00238, EC 2.3.1.16, 2.3.1.9). Catalysed by acetyl-CoA C-acetyltransferase: HFP51_01400, HFP51_02200, HFP51_06610, HFP51_07390, HFP51_07465, HFP51_10005, HFP51_13505, HFP51_13835.
  2-Hydroxymuconate <=> gamma-Oxalocrotonate (R03966, EC 5.3.2.6). Catalysed by 4-oxalocrotonate tautomerase: HFP51_00470, HFP51_00650.
  2-Hydroxy-5-methyl-cis,cis-muconate <=> 2-Oxo-5-methyl-cis-muconate (R05389, EC 5.3.2.6). Catalysed by 4-oxalocrotonate tautomerase: HFP51_00470, HFP51_00650.
  Acetoacetyl-CoA <=> (R)-3-Hydroxybutanoyl-CoA. (R)-3-Hydroxybutanoyl-CoA + NADP+ <=> Acetoacetyl-CoA + NADPH + H+ (R01977, EC 1.1.1.36). Catalysed by acetoacetyl-CoA reductase: phbB (HFP51_13040).
  (2S)-Ethylmalonyl-CoA <=> (2R)-Ethylmalonyl-CoA (R09979, EC 5.1.99.1). Catalysed by methylmalonyl-CoA/ethylmalonyl-CoA epimerase: mce.
  Oxaloacetate + Acetyl-CoA <=> Citrate. Citrate + CoA <=> Acetyl-CoA + H2O + Oxaloacetate (R00351, EC 2.3.3.1). Catalysed by citrate synthase: HFP51_05465.
  Isocitrate <=> Oxalosuccinate. Isocitrate + NADP+ <=> Oxalosuccinate + NADPH + H+ (R01899, EC 1.1.1.42). Catalysed by isocitrate dehydrogenase: HFP51_04290.
  Oxalosuccinate <=> 2-Oxoglutarate. Oxalosuccinate <=> 2-Oxoglutarate + CO2 (R00268, EC 1.1.1.42). Catalysed by isocitrate dehydrogenase: HFP51_04290.
  2-Oxoglutarate <=> L-Glutamate. L-Glutamate + NADP+ + H2O <=> 2-Oxoglutarate + Ammonia + NADPH + H+ (R00248, EC 1.4.1.13, 1.4.1.4). Catalysed by glutamate dehydrogenase (NADP+): gdhA (HFP51_14375); glutamate synthase (NADPH) large chain: gltB (HFP51_07755); glutamate synthase (NADPH) small chain: HFP51_07745.
  5-Oxopentanoate <=> Glutarate. 5-Oxopentanoate + NAD+ + H2O <=> Glutarate + NADH + H+ (R02401, EC 1.2.1.20). Catalysed by succinate-semialdehyde dehydrogenase / glutarate-semialdehyde dehydrogenase: HFP51_02120, HFP51_07060.
  Glutarate <=> Glutaryl-CoA. Glutarate + Succinyl-CoA <=> Glutaryl-CoA + Succinate (R13035, EC 2.8.3.-). Catalysed by glutaryl-CoA transferase: HFP51_13820.
  Glutaryl-CoA <=> Crotonoyl-CoA. Glutaryl-CoA + Electron-transferring flavoprotein <=> Crotonoyl-CoA + Reduced electron-transferring flavoprotein + CO2 (R02488, EC 1.3.8.6). Catalysed by glutaryl-CoA dehydrogenase: HFP51_13825.
  L-Lysine <=> D-Lysine (R00460, EC 5.1.1.10). Catalysed by amino-acid racemase: HFP51_09485.
  Glycine <=> L-Serine. 5,10-Methylenetetrahydrofolate + Glycine + H2O <=> Tetrahydrofolate + L-Serine (R00945, EC 2.1.2.1). Catalysed by glycine hydroxymethyltransferase: HFP51_05905.
  Hydroxypyruvate <=> D-Glycerate. D-Glycerate + NAD+ <=> Hydroxypyruvate + NADH + H+ (R01388, EC 1.1.1.26). Catalysed by glyoxylate reductase: HFP51_03210.
  2-Phospho-D-glycerate <=> Phosphoenolpyruvate. 2-Phospho-D-glycerate <=> Phosphoenolpyruvate + H2O (R00658, EC 4.2.1.11). Catalysed by enolase 1/2/3: eno (HFP51_04685).
  trans-Cinnamate <=> cis-3-(3-Carboxyethenyl)-3,5-cyclohexadiene-1,2-diol. trans-Cinnamate + Oxygen + NADH + H+ <=> cis-3-(3-Carboxyethenyl)-3,5-cyclohexadiene-1,2-diol + NAD+ (R06783, EC 1.14.12.19). Catalysed by 3-phenylpropionate/trans-cinnamate dioxygenase ferredoxin reductase component: HFP51_09975.
  Acetate <=> Acetyl-CoA. ATP + Acetate + CoA <=> AMP + Diphosphate + Acetyl-CoA (R00235, EC 6.2.1.1). Catalysed by acetyl-CoA synthetase: acs (HFP51_07535).
  10-Formyltetrahydrofolate <=> 5,10-Methenyltetrahydrofolate. 5,10-Methenyltetrahydrofolate + H2O <=> 10-Formyltetrahydrofolate + H+ (R01655, EC 3.5.4.9). Catalysed by methylenetetrahydrofolate dehydrogenase (NADP+) / methenyltetrahydrofolate cyclohydrolase: folD (HFP51_10635).
  5,10-Methenyltetrahydrofolate <=> 5,10-Methylenetetrahydrofolate. 5,10-Methylenetetrahydrofolate + NADP+ <=> 5,10-Methenyltetrahydrofolate + NADPH (R01220, EC 1.5.1.5). Catalysed by methylenetetrahydrofolate dehydrogenase (NADP+) / methenyltetrahydrofolate cyclohydrolase: folD.
  5,10-Methylenetetrahydrofolate <=> 5-Methyltetrahydrofolate. 5-Methyltetrahydrofolate + NAD+ <=> 5,10-Methylenetetrahydrofolate + NADH + H+ (R07168, EC 1.5.1.54). Catalysed by methylenetetrahydrofolate reductase (NADH): metF (HFP51_08275).
  Maleamate <=> Maleic acid. Maleic acid + Ammonia <=> Maleamate + H2O (R03540, EC 3.5.1.107). Catalysed by maleamate amidohydrolase: HFP51_09925, HFP51_13255.
  (2R)-3-Sulfolactate <=> 3-Sulfopyruvate. (2R)-3-Sulfolactate + NAD+ <=> 3-Sulfopyruvate + NADH + H+ (R07136, EC 1.1.1.37). Catalysed by malate dehydrogenase: mdh.
  L-Aspartate <=> 4-Phospho-L-aspartate. ATP + L-Aspartate <=> ADP + 4-Phospho-L-aspartate (R00480, EC 2.7.2.4). Catalysed by aspartate kinase: HFP51_07780.
  4-Phospho-L-aspartate <=> L-Aspartate 4-semialdehyde. L-Aspartate 4-semialdehyde + Orthophosphate + NADP+ <=> 4-Phospho-L-aspartate + NADPH + H+ (R02291, EC 1.2.1.11). Catalysed by aspartate-semialdehyde dehydrogenase: HFP51_04985.
  3-Oxopropanoate <=> Acetyl-CoA. 3-Oxopropanoate + CoA + NAD+ <=> Acetyl-CoA + CO2 + NADH + H+ (R00705, EC 1.2.1.18, 1.2.1.27). Catalysed by malonate-semialdehyde dehydrogenase (acetylating) / methylmalonate-semialdehyde dehydrogenase: HFP51_06475.
  3-Oxopropanoate <=> Acetyl-CoA. 3-Oxopropanoate + CoA + NADP+ <=> Acetyl-CoA + CO2 + NADPH + H+ (R00706, EC 1.2.1.18). Catalysed by malonate-semialdehyde dehydrogenase (acetylating) / methylmalonate-semialdehyde dehydrogenase: HFP51_06475.
  D-Fructose 6-phosphate <=> D-Fructose 1,6-bisphosphate. ATP + D-Fructose 6-phosphate <=> ADP + D-Fructose 1,6-bisphosphate (R00756, EC 2.7.1.11). Catalysed by ATP-dependent phosphofructokinase / diphosphate-dependent phosphofructokinase: HFP51_11110.
  Oxaloacetate <=> Phosphoenolpyruvate. ATP + Oxaloacetate <=> ADP + Phosphoenolpyruvate + CO2 (R00341, EC 4.1.1.49). Catalysed by phosphoenolpyruvate carboxykinase (ATP): HFP51_04085.
  3-(Methylthio)propanoyl-CoA <=> 3-(Methylthio)acryloyl-CoA. 3-(Methylthio)propanoyl-CoA + Acceptor <=> 3-(Methylthio)acryloyl-CoA + Reduced acceptor (R11130, EC 1.3.99.41). Catalysed by 3-(methylsulfanyl)propanoyl-CoA dehydrogenase: HFP51_01720, HFP51_03715.
  (Z)-But-2-ene-1,2,3-tricarboxylate <=> (2S,3R)-3-Hydroxybutane-1,2,3-tricarboxylate. (2S,3R)-3-Hydroxybutane-1,2,3-tricarboxylate <=> (Z)-But-2-ene-1,2,3-tricarboxylate + H2O (R04425, EC 4.2.1.99). Catalysed by aconitate hydratase A / 2-methylisocitrate dehydratase: acnA.
  Acetaldehyde <=> Acetate. Acetaldehyde + NAD+ + H2O <=> Acetate + NADH + H+ (R00710, EC 1.2.1.3). Catalysed by aldehyde dehydrogenase (NAD+): HFP51_01500.
  Glycolate <=> Glyoxylate. Glycolate + NAD+ <=> Glyoxylate + NADH + H+ (R00717, EC 1.1.1.26). Catalysed by glyoxylate reductase: HFP51_03210.
  Fumarate + Acetoacetate <=> 4-Fumarylacetoacetate. Acetoacetate + Fumarate <=> 4-Fumarylacetoacetate + H2O (R01364, EC 3.7.1.2). Catalysed by fumarylacetoacetate (FAA) hydrolase: HFP51_14020.
  (S)-Malate <=> Glyoxylate. (S)-Malate + CoA <=> Acetyl-CoA + H2O + Glyoxylate (R00472, EC 2.3.3.9). Catalysed by malate synthase: HFP51_03630.
  Pyruvate <=> Phosphoenolpyruvate. ATP + Pyruvate <=> ADP + Phosphoenolpyruvate (R00200, EC 2.7.1.40). Catalysed by pyruvate kinase: pyk (HFP51_10370).
  Pyruvate <=> Acetyl-CoA. Pyruvate + CoA + NAD+ <=> Acetyl-CoA + CO2 + NADH + H+ (R00209, EC 1.2.1.104). Catalysed by pyruvate dehydrogenase E1 component subunit alpha: pdhA (HFP51_04665); pyruvate dehydrogenase E1 component subunit beta: HFP51_04660; dihydrolipoyl dehydrogenase: lpdA (HFP51_08355), lpdA (HFP51_14170); pyruvate dehydrogenase E2 component (dihydrolipoyllysine-residue acetyltransferase): HFP51_14160.
  Succinate semialdehyde <=> Succinate. Succinate semialdehyde + NAD+ + H2O <=> Succinate + NADH + H+ (R00713, EC 1.2.1.16). Catalysed by succinate-semialdehyde dehydrogenase / glutarate-semialdehyde dehydrogenase: HFP51_02120, HFP51_07060.
  Succinate semialdehyde <=> Succinate. Succinate semialdehyde + NADP+ + H2O <=> Succinate + NADPH + H+ (R00714, EC 1.2.1.16, 1.2.1.79). Catalysed by succinate-semialdehyde dehydrogenase / glutarate-semialdehyde dehydrogenase: HFP51_02120, HFP51_07060.
  (S)-3-Hydroxybutanoyl-CoA <=> Acetoacetyl-CoA. (S)-3-Hydroxybutanoyl-CoA + NADP+ <=> Acetoacetyl-CoA + NADPH + H+ (R01976, EC 1.1.1.157). Catalysed by 3-hydroxybutyryl-CoA dehydrogenase: HFP51_10660.
  L-Glutamate <=> L-Glutamine. 2 L-Glutamate + NADP+ <=> L-Glutamine + 2-Oxoglutarate + NADPH + H+ (R00114, EC 1.4.1.13). Catalysed by glutamate synthase (NADPH) large chain: gltB; glutamate synthase (NADPH) small chain: HFP51_07745.
  L-Glutamate <=> 2-Oxoglutarate. L-Glutamate + NAD+ + H2O <=> 2-Oxoglutarate + Ammonia + NADH + H+ (R00243, EC 1.4.1.2). Catalysed by glutamate dehydrogenase: HFP51_13050.

Name of this pathway: Microbial metabolism in diverse environments - Parasphingopyxis sp. CP4
KEGG pathway parp01120
Class: Pathway map
